One subsystem of Model Exported from COBRA Toolbox (emilpaulitz/PCM), a genome-scale metabolic model of an organism or community that the file does not name: 11 reactions.

- (1R,6R)-6-Hydroxy-2-succinylcyclohexa-2,4-diene-1-carboxylate => H2O, water + 2-Succinylbenzoate in the chloroplast. (1R,6R)-6-hydroxy-2-succinylcyclohexa-2,4-diene-1-carboxylate hydrolyase (2-succinylbenzoate-forming) (EC 4.2.1.113), no gene assigned. Imported from aragem model, gpr from Uniprot
- H2O, water + 1,4-Dihydroxy-2-naphthoyl-CoA <=> CoA + 4 H+, proton + 1,4-Dihydroxy-2-naphthoate in the chloroplast. 1,4-dihydroxy-2-naphthoyl-CoA hydrolase (EC 3.1.2.28), encoded by unknown gene.
- alpha-Ketoglutarate, 2-Oxoglutarate + 2 H+, proton + Isochorismate => CO2, carbon dioxide + 2-Succinyl-5-enolpyruvyl-6-hydroxy-3-cyclohexene-1-carboxylate in the chloroplast. 2-succinyl-5-enolpyruvyl-6-hydroxy-3-cyclohexene-1-carboxylate synthase (EC 2.2.1.9), no gene assigned. Imported from aragem model, gpr from Uniprot
- 2-Succinyl-5-enolpyruvyl-6-hydroxy-3-cyclohexene-1-carboxylate => Pyruvate + H+, proton + (1R,6R)-6-Hydroxy-2-succinylcyclohexa-2,4-diene-1-carboxylate in the chloroplast. 2-succinyl-6-hydroxy-2,4-cyclohexadiene-1-carboxylate synthase (EC 4.2.99.20), no gene assigned. Imported from aragem model, gpr from Uniprot
- Adenosine 5-triphosphate + CoA + 3 H+, proton + 2-Succinylbenzoate => Diphosphate, Pyrophosphate + Adenosine 5-monophosphate + 2-Succinylbenzoyl-CoA in the chloroplast. O-succinylbenzoate:CoA ligase (AMP-forming) (EC 6.2.1.26), no gene assigned. Imported from aragem model, gpr from Uniprot
- 2-Succinylbenzoyl-CoA => H2O, water + 1,4-Dihydroxy-2-naphthoyl-CoA in the chloroplast. 4-(2-carboxyphenyl)-4-oxobutanoyl-CoA dehydratase (cyclizing) (EC 4.1.3.36), no gene assigned. Evidence and GPR from Uniprot or BRENDA
- NADPH + H+, proton + Oxidized dithiothreitol => NADP+ + Dithiothreitol in the chloroplast. dithiothreitol reductase; mechanism unknown; required forphylloquinone biosynthesis, no gene assigned.
- Vitamin K1 epoxide + Dithiothreitol => H2O, water + Phylloquinone + Oxidized dithiothreitol in the chloroplast. phylloquinone:oxidized-dithiothreitol oxidoreductase (EC 1.17.4.4), encoded by unknown gene.
- O2, oxygen + CO2, carbon dioxide + Phylloquinol + Gla protein precursor => H2O, water + Vitamin K1 epoxide + Gla protein in the chloroplast. peptidyl-glutamate 4-carboxylase (2-methyl-3-phytyl-1,4-naphthoquinone-epoxidizing) (EC 4.1.1.90), encoded by unknown gene.
- Gla protein => CO2, carbon dioxide + Gla protein precursor in the chloroplast. recycling of Gla protein precursor; mechanism unknown; required for phylloquinone biosynthesis, no gene assigned.
- 1,4-Dihydroxy-2-naphthoate <=> 2-Carboxy-1,4-naphthoquinone in the chloroplast. R12254, encoded by unknown gene.

Subsystem: Phylloquinone biosynthesis